Peptide metabolism in Staphylococcus epidermidis NIHLM021
Subsystem of AGORA2 Staphylococcus epidermidis NIHLM021, a genome-scale metabolic model of Staphylococcus epidermidis NIHLM021, version 2.01. It holds 18 reactions and 4 genes.

1. Hydrolysis of L-alanyl-L-aspartate, EC 3.4.11.23
   L-alanyl-L-aspartate + H2O <=> L-alanine + L-aspartate  (cytosol)
   Genes: (map [WP_002457092.1] or HMPREF9982_RS03445) or HMPREF9982_RS09400 or HMPREF9982_RS07365

2. Hydrolysis of L-alanyl-L-glutamine, EC 3.4.11.23
   L-alanyl-L-glutamine + H2O <=> L-alanine + L-glutamine  (cytosol)
   Genes: (HMPREF9982_RS03445 or map [WP_002457092.1]) or HMPREF9982_RS09400 or HMPREF9982_RS07365

3. Hydrolysis of L-alanyl-L-glutamate, EC 3.4.11.23
   L-alanyl-L-glutamate + H2O <=> L-alanine + L-glutamate  (cytosol)
   Genes: (map [WP_002457092.1] or HMPREF9982_RS03445) or HMPREF9982_RS09400 or HMPREF9982_RS07365

4. Hydrolysis of L-alanylglycine, EC 3.4.11.23
   L-alanylglycine + H2O <=> L-alanine + Glycine  (cytosol)
   Genes: (HMPREF9982_RS03445 or map [WP_002457092.1]) or HMPREF9982_RS09400 or HMPREF9982_RS07365

5. Hydrolysis of L-alanyl-L-histidine, EC 3.4.11.23
   L-alanyl-L-histidine + H2O <=> L-alanine + L-histidine  (cytosol)
   Genes: (HMPREF9982_RS03445 or map [WP_002457092.1]) or HMPREF9982_RS09400 or HMPREF9982_RS07365

6. Hydrolysis of L-alanyl-L-leucine, EC 3.4.11.23
   L-alanyl-L-leucine + H2O <=> L-alanine + L-leucine  (cytosol)
   Genes: (HMPREF9982_RS03445 or map [WP_002457092.1]) or HMPREF9982_RS09400 or HMPREF9982_RS07365

7. Hydrolysis of L-alanyl-L-threonine, EC 3.4.11.23
   L-alanyl-L-threonine + H2O <=> L-alanine + L-threonine  (cytosol)
   Genes: (map [WP_002457092.1] or HMPREF9982_RS03445) or HMPREF9982_RS09400 or HMPREF9982_RS07365

8. Hydrolysis of L-methionyl-L-alanine, EC 3.4.11.23
   H2O + L-methionyl-L-alanine <=> L-alanine + L-methionine  (cytosol)
   Genes: (map [WP_002457092.1] or HMPREF9982_RS03445) or HMPREF9982_RS09400 or HMPREF9982_RS07365

9. Hydrolysis of Glycyl-L-methionine, EC 3.4.11.23
   Glycyl-L-methionine + H2O <=> Glycine + L-methionine  (cytosol)
   Genes: (map [WP_002457092.1] or HMPREF9982_RS03445) or HMPREF9982_RS09400 or HMPREF9982_RS07365

10. Hydrolysis of Glycyl-L-asparagine, EC 3.4.11.23
   Glycyl-L-asparagine + H2O <=> L-asparagine + Glycine  (cytosol)
   Genes: (HMPREF9982_RS03445 or map [WP_002457092.1]) or HMPREF9982_RS09400 or HMPREF9982_RS07365

11. Hydrolysis of Glycyl-L-aspartate, EC 3.4.11.23
   Glycyl-L-aspartate + H2O <=> L-aspartate + Glycine  (cytosol)
   Genes: (HMPREF9982_RS03445 or map [WP_002457092.1]) or HMPREF9982_RS09400 or HMPREF9982_RS07365

12. Hydrolysis of Glycyl-L-glutamine, EC 3.4.11.23
   Glycyl-L-glutamine + H2O <=> L-glutamine + Glycine  (cytosol)
   Genes: (map [WP_002457092.1] or HMPREF9982_RS03445) or HMPREF9982_RS09400 or HMPREF9982_RS07365

13. Hydrolysis of Glycyl-L-glutamate, EC 3.4.11.23
   Glycyl-L-glutamate + H2O <=> L-glutamate + Glycine  (cytosol)
   Genes: (HMPREF9982_RS03445 or map [WP_002457092.1]) or HMPREF9982_RS09400 or HMPREF9982_RS07365

14. Hydrolysis of Glycylleucine, EC 3.4.11.2
   Glycylleucine + H2O <=> Glycine + L-leucine  (cytosol)
   Genes: (HMPREF9982_RS03445 or map [WP_002457092.1]) or HMPREF9982_RS09400 or HMPREF9982_RS07365

15. Hydrolysis of Glycylphenylalanine, EC 3.4.11.2
   Glycylphenylalanine + H2O <=> Glycine + L-phenylalanine  (cytosol)
   Genes: (HMPREF9982_RS03445 or map [WP_002457092.1]) or HMPREF9982_RS09400 or HMPREF9982_RS07365

16. Hydrolysis of Prolylglycine, EC 3.4.13.18
   Glycylproline + H2O <=> Glycine + L-proline  (cytosol)
   Genes: (map [WP_002457092.1] or HMPREF9982_RS03445) or HMPREF9982_RS09400 or HMPREF9982_RS07365

17. Hydrolysis of Glycyl-L-tyrosine, EC 3.4.11.23
   Glycyl-L-tyrosine + H2O <=> Glycine + L-tyrosine  (cytosol)
   Genes: (map [WP_002457092.1] or HMPREF9982_RS03445) or HMPREF9982_RS09400 or HMPREF9982_RS07365

18. Gly-Cys aminopeptidase
   Gly-Cys + H2O => L-cysteine + Glycine  (cytosol)
   Genes: (map [WP_002457092.1] or HMPREF9982_RS03445) or HMPREF9982_RS09400 or HMPREF9982_RS07365